# Microbial metabolism in diverse environments - Pseudosulfitobacter pseudonitzschiae (part 2 of 3)
KEGG pathway spse01120
Organism: Pseudosulfitobacter pseudonitzschiae (Prokaryotes > Bacteria > Alphaproteobacteria > Pseudosulfitobacter)
The steps and any description are KEGG's general ones. This genome's genes are matched to them by orthology.

[Formaldehyde assimilation, serine pathway (module M00346, partly present)]
Step 8: (S)-Malate <=> L-Malyl-CoA. Reaction R01256. No gene is listed for this step.
Step 9: L-Malyl-CoA <=> Glyoxylate. Reaction R00473 (mcl1), as in step 10 of module M00373.
Step 10: Glyoxylate <=> Glycine. Reaction R00588 (SULPSESMR1_02096), as in step 2 of module M00346.

[Denitrification, nitrate => nitrogen (module M00529, partly present)]
Step 1: Nitrate <=> Nitrite. Reaction R00798 (nasA), as in step 1 of module M00531.
Step 2: Nitrite <=> Nitric oxide. Nitric oxide + H2O + Ferricytochrome c <=> Nitrite + Ferrocytochrome c + H+ (R00783, EC 1.7.2.1). Catalysed by nitrite reductase (NO-forming): nirK (SULPSESMR1_04749). Alternatively: Nitric oxide + H2O + Oxidized azurin <=> Nitrite + Reduced azurin + H+ (R00785, EC 1.7.2.1). Catalysed by nitrite reductase (NO-forming): nirK.
Step 3: Nitric oxide <=> Nitrous oxide. 2 Nitric oxide + 2 Ferrocytochrome c + 2 H+ <=> Nitrous oxide + 2 Ferricytochrome c + H2O (R00294, EC 1.7.2.5). Catalysed by nitric oxide reductase subunit C: norC (SULPSESMR1_04757); nitric oxide reductase subunit B: norB (SULPSESMR1_04756).
Step 4: Nitrous oxide <=> Nitrogen. Reaction R02804. No gene is listed for this step.

[Dimethylsulfoniopropionate (DMSP) degradation, demethylation pathway, DMSP => methanethiol (module M00990, partly present)]
Step 1: S,S-Dimethyl-beta-propiothetin <=> 3-(Methylthio)propanoate. Reaction R10333. No gene is listed for this step.
Step 2: 3-(Methylthio)propanoate <=> 3-(Methylthio)propanoyl-CoA. ATP + 3-(Methylthio)propanoate + CoA <=> AMP + Diphosphate + 3-(Methylthio)propanoyl-CoA (R10820, EC 6.2.1.44). Catalysed by 3-(methylthio)propionyl---CoA ligase: dmdB (SULPSESMR1_01590), entE (SULPSESMR1_02349), dmdB (SULPSESMR1_02471), dmdB (SULPSESMR1_04195), entE (SULPSESMR1_04466).
Step 3: 3-(Methylthio)propanoyl-CoA <=> 3-(Methylthio)acryloyl-CoA. 3-(Methylthio)propanoyl-CoA + Acceptor <=> 3-(Methylthio)acryloyl-CoA + Reduced acceptor (R11130, EC 1.3.99.41). Catalysed by 3-(methylsulfanyl)propanoyl-CoA dehydrogenase: dmdC (SULPSESMR1_02338), dmdC (SULPSESMR1_02467).
Step 4: 3-(Methylthio)acryloyl-CoA <=> Methanethiol + Acetaldehyde. 3-(Methylthio)acryloyl-CoA + 2 H2O <=> Acetaldehyde + Methanethiol + CoA + CO2 (R10936, EC 4.2.1.155). Catalysed by (methylthio)acryloyl-CoA hydratase: dmdD (SULPSESMR1_00293), dmdD (SULPSESMR1_03318).

[Ectoine degradation, ectoine => aspartate (module M00919, partly present)]
Step 1: Ectoine <=> N(alpha)-Acetyl-L-2,4-diaminobutyrate. Ectoine + H2O <=> N(alpha)-Acetyl-L-2,4-diaminobutyrate (R09800, EC 3.5.4.44). Catalysed by ectoine hydrolase: doeA (SULPSESMR1_03271).
Step 2: N(alpha)-Acetyl-L-2,4-diaminobutyrate <=> L-2,4-Diaminobutanoate. Reaction R09801. No gene is listed for this step.
Step 3: L-2,4-Diaminobutanoate <=> L-Aspartate 4-semialdehyde. L-Glutamate + L-Aspartate 4-semialdehyde <=> 2-Oxoglutarate + L-2,4-Diaminobutanoate (R06977, EC 2.6.1.76). Catalysed by L-2,4-diaminobutyrate transaminase: rocD (SULPSESMR1_00839), tpa (SULPSESMR1_00892).
Step 4: L-Aspartate 4-semialdehyde <=> L-Aspartate. Reaction R09805. No gene is listed for this step.

[Further reactions]
Catechol <=> 2-Hydroxymuconate semialdehyde. Catechol + Oxygen <=> 2-Hydroxymuconate semialdehyde (R00816, EC 1.13.11.2). Catalysed by catechol 2,3-dioxygenase: catE (SULPSESMR1_00043).
4-Methylcatechol <=> 2-Hydroxy-5-methyl-cis,cis-muconic semialdehyde. 4-Methylcatechol + Oxygen <=> 2-Hydroxy-5-methyl-cis,cis-muconic semialdehyde (R05295, EC 1.13.11.2). Catalysed by catechol 2,3-dioxygenase: catE.
D-Lysine <=> 6-Amino-2-oxohexanoate (R13034). Catalysed by D-lysine oxidase: dadA (SULPSESMR1_04055).
trans-Cinnamate <=> cis-3-(3-Carboxyethenyl)-3,5-cyclohexadiene-1,2-diol. trans-Cinnamate + Oxygen + NADH + H+ <=> cis-3-(3-Carboxyethenyl)-3,5-cyclohexadiene-1,2-diol + NAD+ (R06783, EC 1.14.12.19). Catalysed by 3-phenylpropionate/trans-cinnamate dioxygenase ferredoxin reductase component: fdr (SULPSESMR1_03446), thcD (SULPSESMR1_04508).
trans-3-Hydroxycinnamate <=> trans-2,3-Dihydroxycinnamate. trans-3-Hydroxycinnamate + Oxygen + NADH + H+ <=> trans-2,3-Dihydroxycinnamate + H2O + NAD+ (R06787, EC 1.14.13.127). Catalysed by 3-(3-hydroxy-phenyl)propionate hydroxylase: otcC (SULPSESMR1_02737).
Acetate <=> Acetyl-CoA. ATP + Acetate + CoA <=> AMP + Diphosphate + Acetyl-CoA (R00235, EC 6.2.1.1). Catalysed by acetyl-CoA synthetase: acsA (SULPSESMR1_01007), acsA (SULPSESMR1_01878), acs (SULPSESMR1_04128).
Formate + Tetrahydrofolate <=> 10-Formyltetrahydrofolate. Tetrahydrofolate + Formate + ATP <=> ADP + Orthophosphate + 10-Formyltetrahydrofolate (R00943, EC 6.3.4.3). Catalysed by formate--tetrahydrofolate ligase: fhs (SULPSESMR1_02192).
10-Formyltetrahydrofolate <=> 5,10-Methenyltetrahydrofolate. 5,10-Methenyltetrahydrofolate + H2O <=> 10-Formyltetrahydrofolate + H+ (R01655, EC 3.5.4.9). Catalysed by methylenetetrahydrofolate dehydrogenase (NADP+) / methenyltetrahydrofolate cyclohydrolase: folD (SULPSESMR1_02191), folD (SULPSESMR1_03612).
5,10-Methenyltetrahydrofolate <=> 5,10-Methylenetetrahydrofolate. 5,10-Methylenetetrahydrofolate + NADP+ <=> 5,10-Methenyltetrahydrofolate + NADPH (R01220, EC 1.5.1.5). Catalysed by methylenetetrahydrofolate dehydrogenase (NADP+) / methenyltetrahydrofolate cyclohydrolase: folD.
5,10-Methylenetetrahydrofolate <=> 5-Methyltetrahydrofolate. 5-Methyltetrahydrofolate + NAD+ <=> 5,10-Methylenetetrahydrofolate + NADH + H+ (R07168, EC 1.5.1.54). Catalysed by methylenetetrahydrofolate reductase (NADH): SULPSESMR1_01467, metF (SULPSESMR1_02089).
5-Aminopentanal <=> 5-Aminopentanoate. 5-Aminopentanal + NAD+ + H2O <=> 5-Aminopentanoate + NADH + H+ (R12215, EC 1.2.1.19). Catalysed by aminobutyraldehyde dehydrogenase: prr (SULPSESMR1_01346).
Maleic acid <=> Fumarate (R01087, EC 5.2.1.1). Catalysed by maleate isomerase: SULPSESMR1_00574.
(2R)-3-Sulfolactate <=> 3-Sulfopyruvate. (2R)-3-Sulfolactate + NAD+ <=> 3-Sulfopyruvate + NADH + H+ (R07136, EC 1.1.1.37). Catalysed by malate dehydrogenase: mdh.
3-Sulfopyruvate <=> Sulfoacetaldehyde. 3-Sulfopyruvate <=> Sulfoacetaldehyde + CO2 (R05774, EC 4.1.1.79). Catalysed by sulfopyruvate decarboxylase subunit alpha: SULPSESMR1_02368; sulfopyruvate decarboxylase subunit beta: SULPSESMR1_02369.
D-Galactonate <=> 2-Dehydro-3-deoxy-D-galactonate. D-Galactonate <=> 2-Dehydro-3-deoxy-D-galactonate + H2O (R03033, EC 4.2.1.6). Catalysed by galactonate dehydratase: dgoD (SULPSESMR1_02319).
L-Aspartate <=> 4-Phospho-L-aspartate. ATP + L-Aspartate <=> ADP + 4-Phospho-L-aspartate (R00480, EC 2.7.2.4). Catalysed by aspartate kinase: lysC (SULPSESMR1_02143).
4-Phospho-L-aspartate <=> L-Aspartate 4-semialdehyde. L-Aspartate 4-semialdehyde + Orthophosphate + NADP+ <=> 4-Phospho-L-aspartate + NADPH + H+ (R02291, EC 1.2.1.11). Catalysed by aspartate-semialdehyde dehydrogenase: asd2 (SULPSESMR1_03002).
2-Hydroxy-5-carboxymethylmuconate semialdehyde <=> 5-Carboxymethyl-2-hydroxymuconate. 2-Hydroxy-5-carboxymethylmuconate semialdehyde + NAD+ + H2O <=> 5-Carboxymethyl-2-hydroxymuconate + NADH + H+ (R04418, EC 1.2.1.60). Catalysed by 5-carboxymethyl-2-hydroxymuconic-semialdehyde dehydrogenase: amnC (SULPSESMR1_00272).
5-Carboxymethyl-2-hydroxymuconate <=> 5-Carboxy-2-oxohept-3-enedioate (R04379, EC 5.3.3.10). Catalysed by 5-carboxymethyl-2-hydroxymuconate isomerase: hpcD (SULPSESMR1_00273).
Cyclohexane-1-carbonyl-CoA <=> Cyclohex-1-ene-1-carbonyl-CoA. Cyclohexane-1-carbonyl-CoA + Acceptor <=> Cyclohex-1-ene-1-carbonyl-CoA + Reduced acceptor (R05619, EC 1.3.-.-). Catalysed by cyclohexanecarboxyl-CoA dehydrogenase: carC (SULPSESMR1_04131).
2-Hydroxycyclohexane-1-carbonyl-CoA <=> 2-Oxocyclohexane-1-carbonyl-CoA. 2-Hydroxycyclohexane-1-carbonyl-CoA + NAD+ <=> 2-Oxocyclohexane-1-carbonyl-CoA + NADH + H+ (R05582, EC 1.1.1.-). Catalysed by 2-hydroxycyclohexanecarboxyl-CoA dehydrogenase: fabG (SULPSESMR1_04127).
Trimethylamine <=> 2-(Methylthio)ethanesulfonate. Trimethylamine + Coenzyme M <=> 2-(Methylthio)ethanesulfonate + Dimethylamine (R09124, EC 2.1.1.250). Catalysed by trimethylamine---corrinoid protein Co-methyltransferase: SULPSESMR1_01648, SULPSESMR1_01756, SULPSESMR1_02044.
2-Dehydro-3-deoxy-D-gluconate <=> 2-Dehydro-3-deoxy-6-phospho-D-gluconate. ATP + 2-Dehydro-3-deoxy-D-gluconate <=> ADP + 2-Dehydro-3-deoxy-6-phospho-D-gluconate (R01541, EC 2.7.1.45). Catalysed by 2-dehydro-3-deoxygluconokinase: kdgK (SULPSESMR1_00554).
S,S-Dimethyl-beta-propiothetin <=> Dimethyl sulfide + Acrylic acid (R02574, EC 4.4.1.3). Catalysed by dimethylpropiothetin dethiomethylase: dddL (SULPSESMR1_02634).
3-Oxopropanoate <=> Acetyl-CoA. 3-Oxopropanoate + CoA + NAD+ <=> Acetyl-CoA + CO2 + NADH + H+ (R00705, EC 1.2.1.18, 1.2.1.27). Catalysed by malonate-semialdehyde dehydrogenase (acetylating) / methylmalonate-semialdehyde dehydrogenase: bauC (SULPSESMR1_01128).
3-Oxopropanoate <=> Acetyl-CoA. 3-Oxopropanoate + CoA + NADP+ <=> Acetyl-CoA + CO2 + NADPH + H+ (R00706, EC 1.2.1.18). Catalysed by malonate-semialdehyde dehydrogenase (acetylating) / methylmalonate-semialdehyde dehydrogenase: bauC.
Oxaloacetate <=> Phosphoenolpyruvate. ATP + Oxaloacetate <=> ADP + Phosphoenolpyruvate + CO2 (R00341, EC 4.1.1.49). Catalysed by phosphoenolpyruvate carboxykinase (ATP): pckA (SULPSESMR1_02656).
Sulfate <=> Adenylyl sulfate. ATP + Sulfate <=> Diphosphate + Adenylyl sulfate (R00529, EC 2.7.7.4). Catalysed by sulfate adenylyltransferase: sat_cysC (SULPSESMR1_02388).
3'-Phosphoadenylyl sulfate <=> Sulfite. Thioredoxin + 3'-Phosphoadenylyl sulfate <=> Thioredoxin disulfide + Sulfite + Adenosine 3',5'-bisphosphate (R02021, EC 1.8.4.8). Catalysed by phosphoadenosine phosphosulfate reductase: cysH (SULPSESMR1_01157).
Sulfite <=> Hydrogen sulfide. Hydrogen sulfide + 3 NADP+ + 3 H2O <=> Sulfite + 3 NADPH + 3 H+ (R00858, EC 1.8.1.2). Catalysed by sulfite reductase (NADPH) hemoprotein beta-component: sir (SULPSESMR1_01158).
2-Oxo-2,3-dihydrofuran-5-acetate <=> 3-Oxoadipate. 2-Oxo-2,3-dihydrofuran-5-acetate + H2O <=> 3-Oxoadipate (R02991, EC 3.1.1.24). Catalysed by 3-oxoadipate enol-lactonase: catD (SULPSESMR1_02315).
(Z)-But-2-ene-1,2,3-tricarboxylate <=> (2S,3R)-3-Hydroxybutane-1,2,3-tricarboxylate. (2S,3R)-3-Hydroxybutane-1,2,3-tricarboxylate <=> (Z)-But-2-ene-1,2,3-tricarboxylate + H2O (R04425, EC 4.2.1.99). Catalysed by aconitate hydratase A / 2-methylisocitrate dehydratase: acnA.
Acetaldehyde <=> Acetate. Acetaldehyde + NAD+ + H2O <=> Acetate + NADH + H+ (R00710, EC 1.2.1.3). Catalysed by aldehyde dehydrogenase (NAD+): ald (SULPSESMR1_02237), aldA (SULPSESMR1_02910), ald (SULPSESMR1_02934), betB (SULPSESMR1_03143), alkH (SULPSESMR1_04193).
Acetate <=> Acetyl-CoA. ATP + Acetate + CoA <=> ADP + Acetyl-CoA + Orthophosphate (R00229, EC 6.2.1.13). Catalysed by acetate---CoA ligase (ADP-forming): sucD (SULPSESMR1_03372), SULPSESMR1_04121, SULPSESMR1_04268.
Acetaldehyde <=> Acetate. Acetaldehyde + NADP+ + H2O <=> Acetate + NADPH + H+ (R00711, EC 1.2.1.-). Catalysed by aldehyde dehydrogenase: ald1 (SULPSESMR1_02893), ald1 (SULPSESMR1_04238).
Glycolate <=> Glyoxylate. Glycolate + NADP+ <=> Glyoxylate + NADPH + H+ (R00465, EC 1.1.1.79). Catalysed by glyoxylate/hydroxypyruvate reductase: ghrA.
Glycolate <=> Glyoxylate. Glycolate + Oxygen <=> Glyoxylate + Hydrogen peroxide (R00475, EC 1.1.3.15). Catalysed by glycolate dehydrogenase FAD-linked subunit: glcE (SULPSESMR1_03409); glycolate dehydrogenase FAD-binding subunit: glcE (SULPSESMR1_03410); glycolate dehydrogenase iron-sulfur subunit: lutA (SULPSESMR1_03412).
Glycolate <=> Glyoxylate. Glycolate + Acceptor <=> Glyoxylate + Reduced acceptor (R00476, EC 1.1.99.14). Catalysed by glycolate dehydrogenase FAD-linked subunit: glcE; glycolate dehydrogenase FAD-binding subunit: glcE; glycolate dehydrogenase iron-sulfur subunit: lutA.
Glycolate <=> Glyoxylate. Glycolate + NAD+ <=> Glyoxylate + NADH + H+ (R00717, EC 1.1.1.26). Catalysed by glyoxylate reductase: SULPSESMR1_00302.
Fumarate + Acetoacetate <=> 4-Fumarylacetoacetate. Acetoacetate + Fumarate <=> 4-Fumarylacetoacetate + H2O (R01364, EC 3.7.1.2). Catalysed by fumarylacetoacetase: SULPSESMR1_02734.
(S)-Malate <=> Glyoxylate. (S)-Malate + CoA <=> Acetyl-CoA + H2O + Glyoxylate (R00472, EC 2.3.3.9). Catalysed by malate synthase: glcB (SULPSESMR1_01909).
Pyruvate <=> Phosphoenolpyruvate. ATP + Pyruvate <=> ADP + Phosphoenolpyruvate (R00200, EC 2.7.1.40). Catalysed by pyruvate kinase: ttuE (SULPSESMR1_03503).
Pyruvate <=> Acetyl-CoA. Pyruvate + CoA + NAD+ <=> Acetyl-CoA + CO2 + NADH + H+ (R00209, EC 1.2.1.104). Catalysed by pyruvate dehydrogenase E1 component subunit alpha: acoA (SULPSESMR1_01104); pyruvate dehydrogenase E1 component subunit beta: bfmBAB (SULPSESMR1_01103); pyruvate dehydrogenase E1 component: aceE (SULPSESMR1_03978); dihydrolipoyl dehydrogenase: lpdV (SULPSESMR1_00017), lpd3 (SULPSESMR1_00381), lpd (SULPSESMR1_01118); pyruvate dehydrogenase E2 component (dihydrolipoyllysine-residue acetyltransferase): pdhC (SULPSESMR1_01102).
Pyruvate + Succinate semialdehyde <=> 2,4-Dihydroxyhept-2-enedioate. Succinate semialdehyde + Pyruvate <=> 2,4-Dihydroxyhept-2-enedioate (R01647, EC 4.1.2.52). Catalysed by 4-hydroxy-2-oxoheptanedioate aldolase: hpcH (SULPSESMR1_00761), bphF (SULPSESMR1_02999), garL (SULPSESMR1_03841).
Succinate semialdehyde <=> Succinate. Succinate semialdehyde + NAD+ + H2O <=> Succinate + NADH + H+ (R00713, EC 1.2.1.16). Catalysed by succinate-semialdehyde dehydrogenase / glutarate-semialdehyde dehydrogenase: sad, davD, araE.
Succinate semialdehyde <=> Succinate. Succinate semialdehyde + NADP+ + H2O <=> Succinate + NADPH + H+ (R00714, EC 1.2.1.16, 1.2.1.79). Catalysed by succinate-semialdehyde dehydrogenase / glutarate-semialdehyde dehydrogenase: sad, davD, araE.
(S)-3-Hydroxybutanoyl-CoA <=> Acetoacetyl-CoA. (S)-3-Hydroxybutanoyl-CoA + NADP+ <=> Acetoacetyl-CoA + NADPH + H+ (R01976, EC 1.1.1.157). Catalysed by 3-hydroxybutyryl-CoA dehydrogenase: hbd.
Oxaloacetate + Glycine <=> Glyoxylate + L-Aspartate. Glycine + Oxaloacetate <=> Glyoxylate + L-Aspartate (R00373, EC 2.6.1.35). Catalysed by glycine---oxaloacetate transaminase: SULPSESMR1_04891.
L-Glutamate <=> L-Glutamine. 2 L-Glutamate + NADP+ <=> L-Glutamine + 2-Oxoglutarate + NADPH + H+ (R00114, EC 1.4.1.13). Catalysed by glutamate synthase (NADPH) large chain: gltB; glutamate synthase (NADPH) small chain: gltD.
L-Glutamate <=> 2-Oxoglutarate. L-Glutamate + NAD+ + H2O <=> 2-Oxoglutarate + Ammonia + NADH + H+ (R00243, EC 1.4.1.3). Catalysed by glutamate dehydrogenase (NAD(P)+): gdhA.
2-Oxoglutarate <=> Succinyl-CoA. 2-Oxoglutarate + CoA + NAD+ <=> Succinyl-CoA + CO2 + NADH + H+ (R08549, EC 1.2.1.105). Catalysed by 2-oxoglutarate dehydrogenase E1 component: sucA (SULPSESMR1_00385); dihydrolipoyl dehydrogenase: lpdV, lpd3, lpd; 2-oxoglutarate dehydrogenase E2 component (dihydrolipoamide succinyltransferase): sucB (SULPSESMR1_00384).
4-Aminobutanoate <=> Succinate semialdehyde. 4-Aminobutanoate + 2-Oxoglutarate <=> Succinate semialdehyde + L-Glutamate (R01648, EC 2.6.1.19). Catalysed by 4-aminobutyrate aminotransferase: puuE (SULPSESMR1_03614).
4-Aminobutanoate <=> Succinate semialdehyde. 4-Aminobutanoate + Pyruvate <=> Succinate semialdehyde + L-Alanine (R10178, EC 2.6.1.96). Catalysed by 4-aminobutyrate---pyruvate transaminase: tpa (SULPSESMR1_02511).
L-Glutamate <=> L-Glutamyl-tRNA(Glu). tRNA(Glu) + L-Glutamate + ATP <=> L-Glutamyl-tRNA(Glu) + Diphosphate + AMP (R05578, EC 6.1.1.17). Catalysed by glutamyl-tRNA synthetase: gltX1 (SULPSESMR1_00082), gltX (SULPSESMR1_01785).
(S)-4-Amino-5-oxopentanoate <=> 5-Aminolevulinate. 5-Aminolevulinate <=> (S)-4-Amino-5-oxopentanoate (R02272, EC 5.4.3.8). Catalysed by glutamate-1-semialdehyde 2,1-aminomutase: fumI (SULPSESMR1_04724), kat (SULPSESMR1_04931).
5-Aminolevulinate <=> Porphobilinogen. 2 5-Aminolevulinate <=> Porphobilinogen + 2 H2O (R00036, EC 4.2.1.24). Catalysed by porphobilinogen synthase: hemB (SULPSESMR1_01618).
Porphobilinogen <=> Hydroxymethylbilane. 4 Porphobilinogen + H2O <=> Hydroxymethylbilane + 4 Ammonia (R00084, EC 2.5.1.61). Catalysed by hydroxymethylbilane synthase: hemC (SULPSESMR1_02757).
Hydroxymethylbilane <=> Uroporphyrinogen III. Hydroxymethylbilane <=> Uroporphyrinogen III + H2O (R03165, EC 4.2.1.75). Catalysed by uroporphyrinogen-III synthase: SULPSESMR1_03223.
Uroporphyrinogen III <=> Precorrin 2. 2 S-Adenosyl-L-methionine + Uroporphyrinogen III <=> 2 S-Adenosyl-L-homocysteine + Precorrin 2 (R03194, EC 2.1.1.107). Catalysed by uroporphyrin-III C-methyltransferase / precorrin-2 dehydrogenase / sirohydrochlorin ferrochelatase: cysG (SULPSESMR1_00989), cysG (SULPSESMR1_01160); uroporphyrin-III C-methyltransferase: sumT (SULPSESMR1_02798).
Precorrin 2 <=> Sirohydrochlorin. Precorrin 2 + NAD+ <=> Sirohydrochlorin + NADH + H+ (R03947, EC 1.3.1.76). Catalysed by uroporphyrin-III C-methyltransferase / precorrin-2 dehydrogenase / sirohydrochlorin ferrochelatase: cysG.
3-Phospho-D-glycerate <=> 3-Phosphonooxypyruvate. 3-Phospho-D-glycerate + NAD+ <=> 3-Phosphonooxypyruvate + NADH + H+ (R01513, EC 1.1.1.95). Catalysed by D-3-phosphoglycerate dehydrogenase / 2-oxoglutarate reductase: serA (SULPSESMR1_03244), yoaD (SULPSESMR1_04459).
D-Ribose 5-phosphate <=> 5-Phospho-alpha-D-ribose 1-diphosphate. ATP + D-Ribose 5-phosphate <=> AMP + 5-Phospho-alpha-D-ribose 1-diphosphate (R01049, EC 2.7.6.1). Catalysed by ribose-phosphate pyrophosphokinase: prs (SULPSESMR1_02414).
N6-Hydroxy-L-lysine <=> N6-Acetyl-N6-hydroxy-L-lysine. Acetyl-CoA + N6-Hydroxy-L-lysine <=> CoA + N6-Acetyl-N6-hydroxy-L-lysine (R03168, EC 2.3.1.102). Catalysed by acetyl CoA:N6-hydroxylysine acetyl transferase: iucB (SULPSESMR1_00172).
D-Lysine <=> 6-Amino-2-oxohexanoate. D-Lysine + 2-Oxo acid <=> 6-Amino-2-oxohexanoate + D-Amino acid (R02851, EC 2.6.1.21). Catalysed by D-alanine transaminase: dat (SULPSESMR1_03499).
L-Serine <=> O-Acetyl-L-serine. L-Serine + Acetyl-CoA <=> O-Acetyl-L-serine + CoA (R00586, EC 2.3.1.30). Catalysed by serine O-acetyltransferase: cysE (SULPSESMR1_01101).
Hydrogen sulfide + O-Acetyl-L-serine <=> Acetate + L-Cysteine. O-Acetyl-L-serine + Hydrogen sulfide <=> L-Cysteine + Acetate (R00897, EC 2.5.1.47). Catalysed by cysteine synthase: cysK (SULPSESMR1_01445).
L-Serine <=> 5,10-Methylenetetrahydromethanopterin. L-Serine + 5,6,7,8-Tetrahydromethanopterin <=> 5,10-Methylenetetrahydromethanopterin + Glycine + H2O (R09099, EC 2.1.2.1). Catalysed by glycine hydroxymethyltransferase: glyA2.
2-Phospho-D-glycerate <=> 3-Phospho-D-glycerate (R01518, EC 5.4.2.11, 5.4.2.12). Catalysed by 2,3-bisphosphoglycerate-independent phosphoglycerate mutase: gpmI (SULPSESMR1_03315); 2,3-bisphosphoglycerate-dependent phosphoglycerate mutase: pspB (SULPSESMR1_01506).
alpha-D-Glucose 6-phosphate <=> beta-D-Fructose 6-phosphate (R02740, EC 5.3.1.9). Catalysed by glucose-6-phosphate isomerase: pgi.
Homogentisate <=> 4-Maleylacetoacetate. Homogentisate + Oxygen <=> 4-Maleylacetoacetate (R02519, EC 1.13.11.5). Catalysed by homogentisate 1,2-dioxygenase: hmgA (SULPSESMR1_02733).
4-Maleylacetoacetate <=> 4-Fumarylacetoacetate (R03181, EC 5.2.1.2). Catalysed by maleylacetoacetate isomerase: nagL (SULPSESMR1_03149).
3-Fumarylpyruvate <=> Fumarate + Pyruvate. 3-Fumarylpyruvate + H2O <=> Fumarate + Pyruvate (R01085, EC 3.7.1.20). Catalysed by fumarylpyruvate hydrolase: nagK (SULPSESMR1_03150).
Phenol <=> Catechol. Phenol + Oxygen + NADPH + H+ <=> Catechol + NADP+ + H2O (R00815, EC 1.14.13.7). Catalysed by phenol 2-monooxygenase (NADPH): mobA (SULPSESMR1_02017).
3,4-Dihydroxybenzoate <=> 3-Carboxy-cis,cis-muconate. 3,4-Dihydroxybenzoate + Oxygen <=> 3-Carboxy-cis,cis-muconate (R01631, EC 1.13.11.3). Catalysed by protocatechuate 3,4-dioxygenase, alpha subunit: pcaG (SULPSESMR1_03387); protocatechuate 3,4-dioxygenase, beta subunit: pcaH (SULPSESMR1_03388).
Formate <=> CO2. Formate + NAD+ <=> H+ + CO2 + NADH (R00519, EC 1.17.1.9). Catalysed by formate dehydrogenase major subunit: SULPSESMR1_02880, fdnG (SULPSESMR1_04856); formate dehydrogenase iron-sulfur subunit: fdhB1 (SULPSESMR1_04857); formate dehydrogenase subunit gamma: fdnI (SULPSESMR1_04858); formate dehydrogenase beta subunit: nqo1 (SULPSESMR1_00841).
4-Hydroxybenzoate <=> 3,4-Dihydroxybenzoate. 4-Hydroxybenzoate + Oxygen + NADPH + H+ <=> 3,4-Dihydroxybenzoate + NADP+ + H2O (R01298, EC 1.14.13.2). Catalysed by p-hydroxybenzoate 3-monooxygenase: pobA (SULPSESMR1_03390).
4-Hydroxybenzoate <=> 4-Hydroxybenzoyl-CoA. ATP + 4-Hydroxybenzoate + CoA <=> AMP + Diphosphate + 4-Hydroxybenzoyl-CoA (R01300, EC 6.2.1.27). Catalysed by 4-hydroxybenzoate-CoA ligase: hbaA (SULPSESMR1_02749).
Benzoyl-CoA <=> 2,3-Epoxy-2,3-dihydrobenzoyl-CoA. Benzoyl-CoA + NADPH + H+ + Oxygen <=> 2,3-Epoxy-2,3-dihydrobenzoyl-CoA + NADP+ + H2O (R09555, EC 1.14.13.208). Catalysed by benzoyl-CoA 2,3-epoxidase subunit A: boxA (SULPSESMR1_02743); benzoyl-CoA 2,3-epoxidase subunit B: boxB (SULPSESMR1_02745).
Benzoate <=> Benzoyl-CoA. ATP + Benzoate + CoA <=> AMP + Diphosphate + Benzoyl-CoA (R01422, EC 6.2.1.25). Catalysed by 4-hydroxybenzoate-CoA ligase: hbaA.
2,3-Dihydroxytoluene <=> 2-Hydroxy-6-keto-2,4-heptadienoate. 2,3-Dihydroxytoluene + Oxygen <=> 2-Hydroxy-6-keto-2,4-heptadienoate (R04089, EC 1.13.11.2). Catalysed by catechol 2,3-dioxygenase: catE.
6-Hydroxynicotinate <=> 6-Oxo-1,4,5,6-tetrahydronicotinate. 6-Hydroxynicotinate + Reduced ferredoxin <=> 6-Oxo-1,4,5,6-tetrahydronicotinate + Oxidized ferredoxin (R03164, EC 1.3.7.1). Catalysed by 6-hydroxynicotinate reductase: hnr (SULPSESMR1_04043).
S-(Hydroxymethyl)glutathione <=> S-Formylglutathione. S-(Hydroxymethyl)glutathione + NAD+ <=> S-Formylglutathione + NADH + H+ (R06983, EC 1.1.1.284). Catalysed by S-(hydroxymethyl)glutathione dehydrogenase / alcohol dehydrogenase: flhA (SULPSESMR1_00568), flhA (SULPSESMR1_04289).
S-Formylglutathione <=> Formate. S-Formylglutathione + H2O <=> Formate + Glutathione (R00527, EC 3.1.2.12). Catalysed by S-formylglutathione hydrolase: fghA (SULPSESMR1_03334).
Methylamine <=> N-Methyl-L-glutamate. Methylamine + L-Glutamate <=> Ammonia + N-Methyl-L-glutamate (R01586, EC 2.1.1.21). Catalysed by methylamine---glutamate N-methyltransferase subunit A: glmS (SULPSESMR1_03827); methylamine---glutamate N-methyltransferase subunit B: SULPSESMR1_03828; methylamine---glutamate N-methyltransferase subunit C: gltB (SULPSESMR1_03829).
N-Methyl-L-glutamate <=> Formaldehyde. N-Methyl-L-glutamate + Acceptor + H2O <=> L-Glutamate + Formaldehyde + Reduced acceptor (R00609, EC 1.5.99.5). Catalysed by methylglutamate dehydrogenase subunit A: soxB (SULPSESMR1_02537); methylglutamate dehydrogenase subunit B: soxD (SULPSESMR1_02536); methylglutamate dehydrogenase subunit C: soxA (SULPSESMR1_02535); methylglutamate dehydrogenase subunit D: SULPSESMR1_02534.
3-Cresol <=> 2,3-Dihydroxytoluene. 3-Cresol + Oxygen + NADPH + H+ <=> 2,3-Dihydroxytoluene + NADP+ + H2O (R03566, EC 1.14.13.7). Catalysed by phenol 2-monooxygenase (NADPH): mobA.
2-Dehydro-3-deoxy-D-gluconate <=> (4S)-4,6-Dihydroxy-2,5-dioxohexanoate. 2-Dehydro-3-deoxy-D-gluconate + NAD+ <=> (4S)-4,6-Dihydroxy-2,5-dioxohexanoate + NADH + H+ (R01542, EC 1.1.1.127). Catalysed by 2-dehydro-3-deoxy-D-gluconate 5-dehydrogenase: kduD (SULPSESMR1_00555).
L-Aspartate 4-semialdehyde <=> (2S,4S)-4-Hydroxy-2,3,4,5-tetrahydrodipicolinate. L-Aspartate 4-semialdehyde + Pyruvate <=> (2S,4S)-4-Hydroxy-2,3,4,5-tetrahydrodipicolinate + H2O (R10147, EC 4.3.3.7). Catalysed by 4-hydroxy-tetrahydrodipicolinate synthase: dapA (SULPSESMR1_03475), SULPSESMR1_03839, dapA (SULPSESMR1_04330).
5-Hydroxyectoine <=> (2S,3S)-2-Acetamido-3-hydroxy-4-aminobutyrate. 5-Hydroxyectoine + H2O <=> (2S,3S)-2-Acetamido-3-hydroxy-4-aminobutyrate (R13638, EC 3.5.4.44). Catalysed by ectoine hydrolase: doeA.
2-Oxohept-3-enedioate <=> 2,4-Dihydroxyhept-2-enedioate. 2-Oxohept-3-enedioate + H2O <=> 2,4-Dihydroxyhept-2-enedioate (R04132, EC 4.2.1.-). Catalysed by 2-oxo-hept-3-ene-1,7-dioate hydratase: tesE (SULPSESMR1_00268).
Pimeloyl-CoA <=> 6-Carboxyhex-2-enoyl-CoA. Pimeloyl-CoA + NAD+ <=> 6-Carboxyhex-2-enoyl-CoA + NADH + H+ (R05311, EC 1.3.1.62). Catalysed by pimeloyl-CoA dehydrogenase large subunit: fadE (SULPSESMR1_00253); pimeloyl-CoA dehydrogenase small subunit: carC (SULPSESMR1_00254).
